One subsystem of RA10 (SystemsBioinformatics/pub-data), a genome-scale metabolic model of Pseudomonas putida KT2440: 4 reactions and 6 genes.

1. glycerate 2-kinase, EC 2.7.1.165
   ATP + D-glycerate => 2-phospho-D-glycerate + ADP + H+  (system)
   Genes: PP_3178

2. tartronate semialdehyde reductase
   D-glycerate + NAD+ <=> NADH + H+ + tartronate semialdehyde  (system)
   Genes: PP_4299

3. glycolate dehydrogenase;glycolate oxidase, EC 1.1.99.14
   an oxidized electron carrier + glycolate => A(H2) + glyoxylate  (system)
   Genes: PP_3745 or PP_3746 or PP_3747

4. glyoxylate carboligase, EC 4.1.1.47
   2 glyoxylate + H+ => CO2 + tartronate semialdehyde  (system)
   Genes: PP_4297

Genes: PP_3178, PP_4299, PP_3745, PP_3746, PP_3747, PP_4297

Subsystem: glycolate and glyoxylate degradation I